A KEGG organism pathway
Organism: Embleya australiensis MST-111070
Genes are placed on KEGG's reference pathway by orthology. The organism may not use every step.
Only part of this genome's gene assignments is listed here.

[Reactions]
  Pyruvate => (S)-2-Acetolactate. (S)-2-Acetolactate + CO2 <=> 2 Pyruvate (R00226, EC 2.2.1.6). Catalysed by acetolactate synthase I/III small subunit: ilvN (ACMXN5_22290).
  2-Oxobutanoate => (S)-2-Aceto-2-hydroxybutanoate. Pyruvate + 2-Oxobutanoate <=> (S)-2-Aceto-2-hydroxybutanoate + CO2 (R08648, EC 2.2.1.6). Catalysed by acetolactate synthase I/III small subunit: ilvN.
  N-Acetyl-L-glutamate => N-Acetyl-L-glutamate 5-phosphate. ATP + N-Acetyl-L-glutamate <=> ADP + N-Acetyl-L-glutamate 5-phosphate (R02649, EC 2.7.2.8). Catalysed by acetylglutamate kinase: argB (ACMXN5_03215).
  2-Oxoglutarate => Succinyl-CoA. 2-Oxoglutarate + CoA + NAD+ <=> Succinyl-CoA + CO2 + NADH + H+ (R08549, EC 1.2.1.105). Catalysed by dihydrolipoyl dehydrogenase: lpdA (ACMXN5_09225), lpdA (ACMXN5_40820).
  2-Oxoadipate => Glutaryl-CoA. 2-Oxoadipate + CoA + NAD+ <=> Glutaryl-CoA + CO2 + NADH + H+ (R01933, EC 1.2.1.-). Catalysed by dihydrolipoyl dehydrogenase: lpdA.
  Pyruvate => Acetyl-CoA. Pyruvate + CoA + NAD+ <=> Acetyl-CoA + CO2 + NADH + H+ (R00209, EC 1.2.1.104). Catalysed by dihydrolipoyl dehydrogenase: lpdA.
  3-Methyl-2-oxobutanoic acid => 2-Methylpropanoyl-CoA. 3-Methyl-2-oxobutanoic acid + CoA + NAD+ <=> 2-Methylpropanoyl-CoA + CO2 + NADH + H+ (R01210, EC 1.2.1.25). Catalysed by dihydrolipoyl dehydrogenase: lpdA.
  (S)-3-Methyl-2-oxopentanoic acid => (S)-2-Methylbutanoyl-CoA. (S)-3-Methyl-2-oxopentanoic acid + CoA + NAD+ <=> (S)-2-Methylbutanoyl-CoA + CO2 + NADH + H+ (R03171, EC 1.2.1.25). Catalysed by dihydrolipoyl dehydrogenase: lpdA.
  4-Methyl-2-oxopentanoate => 3-Methylbutanoyl-CoA. 4-Methyl-2-oxopentanoate + CoA + NAD+ <=> 3-Methylbutanoyl-CoA + CO2 + NADH + H+ (R01651, EC 1.2.1.25). Catalysed by dihydrolipoyl dehydrogenase: lpdA.

The pathway described above: 2-Oxocarboxylic acid metabolism - Embleya australiensis MST-111070
KEGG pathway eaus01210
Class: Pathway map
